One subsystem of metaCycRxns (SysBioChalmers/RAVEN), a genome-scale metabolic model of an organism or community that the file does not name: 4 reactions.

1. CYSTATHIONINE-BETA-SYNTHASE-RXN, EC 4.2.1.22
   Homocysteine + L-Serine <=> (2R)-2-azaniumyl-4-{[(2R)-2-azaniumyl-2-carboxylatoethyl]sulfanyl}butanoate + H2O

2. Beta-cystathionase, EC 4.4.1.13
   (2R)-2-azaniumyl-4-{[(2R)-2-azaniumyl-2-carboxylatoethyl]sulfanyl}butanoate + H2O => NH3 + Homocysteine + Pyruvate

3. CYSTAGLY-RXN, EC 4.4.1.1
   (2R)-2-azaniumyl-4-{[(2R)-2-azaniumyl-2-carboxylatoethyl]sulfanyl}butanoate + H2O => 2-Oxobutyrate + NH3 + L-Cysteine

4. 4-O-succinyl-L-homoserine:L-cysteine S-(3-amino-3-carboxypropyl)transferase, EC 2.5.1.48
   L-Cysteine + O-Succinyl-L-homoserine <=> (2R)-2-azaniumyl-4-{[(2R)-2-azaniumyl-2-carboxylatoethyl]sulfanyl}butanoate + H+ + Succinate

Subsystem: homocysteine and cysteine interconversion